Pathway: Carbon metabolism - Lysinibacillus sp. 2017
KEGG pathway lyz01200
Organism: Lysinibacillus sp. 2017 (Prokaryotes > Bacteria > Bacilli > Lysinibacillus)
Derived from the reference map by orthology, which does not show that the pathway is active here.
Class: Pathway map

Carbon metabolism is the most basic aspect of life. This map presents an overall view of central carbon metabolism, where the number of carbons is shown for each compound denoted by a circle, excluding a cofactor (CoA, CoM, THF, or THMPT) that is replaced by an asterisk. The map contains carbon utilization pathways of glycolysis (map00010), pentose phosphate pathway (map00030), and citrate cycle (map00020), and six known carbon fixation pathways (map00710 and map00720) as well as some pathways of methane metabolism (map00680). The six carbon fixation pathways are: (1) reductive pentose phosphate cycle (Calvin cycle) in plants and cyanobacteria that perform oxygenic photosynthesis, (2) reductive citrate cycle in photosynthetic green sulfur bacteria and some chemolithoautotrophs, (3) 3-hydroxypropionate bi-cycle in photosynthetic green nonsulfur bacteria, two variants of 4-hydroxybutyrate pathways in Crenarchaeota called (4) hydroxypropionate-hydroxybutyrate cycle and (5) dicarboxylate-hydroxybutyrate cycle, and (6) reductive acetyl-CoA pathway in methanogenic bacteria.

[Citrate cycle (TCA cycle, Krebs cycle) (module M00009, complete in this genome)]
Step 1: Acetyl-CoA + Oxaloacetate <=> Citrate. Citrate + CoA <=> Acetyl-CoA + H2O + Oxaloacetate (R00351, EC 2.3.3.1). Catalysed by citrate synthase: DCE79_13315.
Step 2: Citrate => Isocitrate. Citrate <=> cis-Aconitate + H2O (R01325, EC 4.2.1.3). Catalysed by aconitate hydratase: acnA (DCE79_09260). Then: Isocitrate <=> cis-Aconitate + H2O (R01900, EC 4.2.1.3). Catalysed by aconitate hydratase: acnA. Alternatively: Citrate <=> Isocitrate (R01324, EC 4.2.1.3). Catalysed by aconitate hydratase: acnA.
Step 3: Isocitrate => 2-Oxoglutarate. Isocitrate + NADP+ <=> Oxalosuccinate + NADPH + H+ (R01899, EC 1.1.1.42). Catalysed by isocitrate dehydrogenase: DCE79_13310. Then: Oxalosuccinate <=> 2-Oxoglutarate + CO2 (R00268, EC 1.1.1.42). Catalysed by isocitrate dehydrogenase: DCE79_13310. Alternatively: Isocitrate + NADP+ <=> 2-Oxoglutarate + CO2 + NADPH + H+ (R00267, EC 1.1.1.42). Catalysed by isocitrate dehydrogenase: DCE79_13310.
Step 4: 2-Oxoglutarate + Enzyme N6-(lipoyl)lysine => [Dihydrolipoyllysine-residue succinyltransferase] S-succinyldihydrolipoyllysine. 2-Oxoglutarate + Thiamin diphosphate <=> 3-Carboxy-1-hydroxypropyl-ThPP + CO2 (R00621, EC 1.2.4.2). Catalysed by 2-oxoglutarate dehydrogenase E1 component: DCE79_08755. Then: 3-Carboxy-1-hydroxypropyl-ThPP + Enzyme N6-(lipoyl)lysine <=> [Dihydrolipoyllysine-residue succinyltransferase] S-succinyldihydrolipoyllysine + Thiamin diphosphate (R03316, EC 1.2.4.2). Catalysed by 2-oxoglutarate dehydrogenase E1 component: DCE79_08755. Alternatively: 2-Oxoglutarate + Enzyme N6-(lipoyl)lysine <=> [Dihydrolipoyllysine-residue succinyltransferase] S-succinyldihydrolipoyllysine + CO2 (R01700, EC 1.2.4.2). Catalysed by 2-oxoglutarate dehydrogenase E1 component: DCE79_08755.
Step 5: [Dihydrolipoyllysine-residue succinyltransferase] S-succinyldihydrolipoyllysine => Succinyl-CoA + Enzyme N6-(dihydrolipoyl)lysine. Succinyl-CoA + Enzyme N6-(dihydrolipoyl)lysine <=> CoA + [Dihydrolipoyllysine-residue succinyltransferase] S-succinyldihydrolipoyllysine (R02570, EC 2.3.1.61). Catalysed by 2-oxoglutarate dehydrogenase E2 component (dihydrolipoamide succinyltransferase): DCE79_08760.
Step 6: Enzyme N6-(dihydrolipoyl)lysine => Enzyme N6-(lipoyl)lysine. Enzyme N6-(dihydrolipoyl)lysine + NAD+ <=> Enzyme N6-(lipoyl)lysine + NADH + H+ (R07618, EC 1.8.1.4). Catalysed by dihydrolipoyl dehydrogenase: lpdA (DCE79_03630), lpdA (DCE79_06205), lpdA (DCE79_10975).
- Alternative to steps 4-5: 2-Oxoglutarate <=> Succinyl-CoA. 2 Reduced ferredoxin + Succinyl-CoA + CO2 + 2 H+ <=> 2 Oxidized ferredoxin + 2-Oxoglutarate + CoA (R01197, EC 1.2.7.11, 1.2.7.3). Catalysed by 2-oxoglutarate/2-oxoacid ferredoxin oxidoreductase subunit alpha: DCE79_04910; 2-oxoglutarate/2-oxoacid ferredoxin oxidoreductase subunit beta: DCE79_04915.
Step 7: Succinyl-CoA <=> Succinate. ATP + Succinate + CoA <=> ADP + Orthophosphate + Succinyl-CoA (R00405, EC 6.2.1.5). Catalysed by succinyl-CoA synthetase alpha subunit: DCE79_04310; succinyl-CoA synthetase beta subunit: DCE79_04305. Alternatively: Succinyl-CoA + Acetate <=> Acetyl-CoA + Succinate (R10343, EC 2.8.3.18). Catalysed by succinyl-CoA:acetate CoA-transferase: DCE79_04090, DCE79_17015.
Step 8: Succinate <=> Fumarate. Quinone + Succinate <=> Hydroquinone + Fumarate (R02164, EC 1.3.5.1). Catalysed by succinate dehydrogenase flavoprotein subunit: DCE79_12980; succinate dehydrogenase iron-sulfur subunit: DCE79_12975; succinate dehydrogenase cytochrome b subunit: DCE79_12985.
Step 9: Fumarate <=> (S)-Malate. (S)-Malate <=> Fumarate + H2O (R01082, EC 4.2.1.2). Catalysed by fumarate hydratase, class I: DCE79_15895; fumarate hydratase, class II: fumC (DCE79_01185).
Step 10: (S)-Malate => Oxaloacetate. (S)-Malate + NAD+ <=> Oxaloacetate + NADH + H+ (R00342, EC 1.1.1.37). Catalysed by malate dehydrogenase: mdh (DCE79_07525), mdh (DCE79_13305). Alternatively: (S)-Malate + Quinone <=> Oxaloacetate + Hydroquinone (R00361, EC 1.1.5.4). Catalysed by malate dehydrogenase (quinone): DCE79_18130.

[Glycolysis, core module involving three-carbon compounds (module M00002, complete in this genome)]
Step 1: Glycerone phosphate <=> D-Glyceraldehyde 3-phosphate. D-Glyceraldehyde 3-phosphate <=> Glycerone phosphate (R01015, EC 5.3.1.1). Catalysed by triosephosphate isomerase (TIM): DCE79_15040.
Step 2: D-Glyceraldehyde 3-phosphate <=> 3-Phospho-D-glyceroyl phosphate. D-Glyceraldehyde 3-phosphate + Orthophosphate + NAD+ <=> 3-Phospho-D-glyceroyl phosphate + NADH + H+ (R01061, EC 1.2.1.12, 1.2.1.59). Catalysed by glyceraldehyde 3-phosphate dehydrogenase (phosphorylating): gap (DCE79_15050); glyceraldehyde-3-phosphate dehydrogenase (NAD(P)+) (phosphorylating): DCE79_13250. Alternatively: D-Glyceraldehyde 3-phosphate + Orthophosphate + NADP+ <=> 3-Phospho-D-glyceroyl phosphate + NADPH + H+ (R01063, EC 1.2.1.59). Catalysed by glyceraldehyde-3-phosphate dehydrogenase (NAD(P)+) (phosphorylating): DCE79_13250.
Step 3: 3-Phospho-D-glyceroyl phosphate <=> 3-Phospho-D-glycerate. ATP + 3-Phospho-D-glycerate <=> ADP + 3-Phospho-D-glyceroyl phosphate (R01512, EC 2.7.2.3). Catalysed by phosphoglycerate kinase: pgk (DCE79_15045).
Step 4: 3-Phospho-D-glycerate <=> 2-Phospho-D-glycerate. 2-Phospho-D-glycerate <=> 3-Phospho-D-glycerate (R01518, EC 5.4.2.11, 5.4.2.12). Catalysed by 2,3-bisphosphoglycerate-dependent phosphoglycerate mutase: DCE79_06970; 2,3-bisphosphoglycerate-independent phosphoglycerate mutase: DCE79_15035.
Step 5: 2-Phospho-D-glycerate <=> Phosphoenolpyruvate. 2-Phospho-D-glycerate <=> Phosphoenolpyruvate + H2O (R00658, EC 4.2.1.11). Catalysed by enolase 1/2/3: eno (DCE79_15030).
Step 6: Phosphoenolpyruvate => Pyruvate. ATP + Pyruvate <=> ADP + Phosphoenolpyruvate (R00200, EC 2.7.1.40). Catalysed by pyruvate kinase: pyk (DCE79_13330).

[Pentose phosphate pathway, non-oxidative phase, fructose-6P => ribose-5P (module M00007, complete in this genome)]
Step 1: D-Fructose 6-phosphate + D-Glyceraldehyde 3-phosphate <=> D-Erythrose 4-phosphate + D-Xylulose 5-phosphate (R01067, EC 2.2.1.1). Catalysed by transketolase: tkt (DCE79_12105).
Step 2: D-Erythrose 4-phosphate + D-Fructose 6-phosphate <=> Sedoheptulose 7-phosphate + D-Glyceraldehyde 3-phosphate. Sedoheptulose 7-phosphate + D-Glyceraldehyde 3-phosphate <=> D-Erythrose 4-phosphate + D-Fructose 6-phosphate (R08575, EC 2.2.1.2). Catalysed by transaldolase: fsa (DCE79_02280).
Step 3: Sedoheptulose 7-phosphate + D-Glyceraldehyde 3-phosphate <=> D-Ribose 5-phosphate + D-Xylulose 5-phosphate (R01641, EC 2.2.1.1). Catalysed by transketolase: tkt.
Step 4: D-Xylulose 5-phosphate <=> D-Ribulose 5-phosphate. D-Ribulose 5-phosphate <=> D-Xylulose 5-phosphate (R01529, EC 5.1.3.1). Catalysed by ribulose-phosphate 3-epimerase: DCE79_04160.
Step 5: D-Ribulose 5-phosphate <=> D-Ribose 5-phosphate. D-Ribose 5-phosphate <=> D-Ribulose 5-phosphate (R01056, EC 5.3.1.6). Catalysed by ribose 5-phosphate isomerase B: rpiB (DCE79_02345).

[Glyoxylate cycle (module M00012, complete in this genome)]
Step 1: Acetyl-CoA + Oxaloacetate <=> Citrate. Reaction R00351 (DCE79_13315), as in step 1 of module M00009.
Step 2: Citrate => cis-Aconitate. Reaction R01325 (acnA), as in step 2 of module M00009.
Step 3: cis-Aconitate => Isocitrate. Reaction R01900 (acnA), as in step 2 of module M00009.
Step 4: Isocitrate => Glyoxylate. Isocitrate <=> Succinate + Glyoxylate (R00479, EC 4.1.3.1). Catalysed by isocitrate/methylisocitrate lyase: DCE79_00535.
Step 5: Acetyl-CoA + Glyoxylate <=> (S)-Malate. (S)-Malate + CoA <=> Acetyl-CoA + H2O + Glyoxylate (R00472, EC 2.3.3.9). Catalysed by malate synthase: DCE79_17895.
Step 6: (S)-Malate <=> Oxaloacetate. Reaction R00342 (mdh), as in step 10 of module M00009.

[Glycine cleavage system (module M00621, complete in this genome)]
Step 1: Glycine + Lipoylprotein <=> [Protein]-S8-aminomethyldihydrolipoyllysine + CO2 (R03425, EC 1.4.4.2). Catalysed by glycine cleavage system P protein (glycine dehydrogenase) subunit 1: DCE79_11645; glycine cleavage system P protein (glycine dehydrogenase) subunit 2: DCE79_11640.
Step 2: [Protein]-S8-aminomethyldihydrolipoyllysine + Tetrahydrofolate <=> Dihydrolipoylprotein + 5,10-Methylenetetrahydrofolate + Ammonia (R04125, EC 2.1.2.10). Catalysed by glycine cleavage system T protein (aminomethyltransferase): gcvT (DCE79_11650).
Step 3: Dihydrolipoylprotein => Lipoylprotein. Dihydrolipoylprotein + NAD+ <=> Lipoylprotein + NADH + H+ (R03815, EC 1.8.1.4). Catalysed by dihydrolipoyl dehydrogenase: lpdA.
Step 4: From the substrate of step 2: Glycine + Tetrahydrofolate => Ammonia + 5,10-Methylenetetrahydrofolate. Glycine + Tetrahydrofolate + NAD+ <=> 5,10-Methylenetetrahydrofolate + Ammonia + CO2 + NADH + H+ (R01221, EC 1.4.1.27). Catalysed by glycine cleavage system P protein (glycine dehydrogenase) subunit 1: DCE79_11645; glycine cleavage system P protein (glycine dehydrogenase) subunit 2: DCE79_11640; dihydrolipoyl dehydrogenase: lpdA; glycine cleavage system T protein (aminomethyltransferase): gcvT; glycine cleavage system H protein: gcvH (DCE79_14320).

[Serine biosynthesis, glycerate-3P => serine (module M00020, complete in this genome)]
Step 1: 3-Phospho-D-glycerate => 3-Phosphonooxypyruvate. 3-Phospho-D-glycerate + NAD+ <=> 3-Phosphonooxypyruvate + NADH + H+ (R01513, EC 1.1.1.95). Catalysed by D-3-phosphoglycerate dehydrogenase / 2-oxoglutarate reductase: DCE79_15485.
Step 2: 3-Phosphonooxypyruvate => O-Phospho-L-serine. O-Phospho-L-serine + 2-Oxoglutarate <=> 3-Phosphonooxypyruvate + L-Glutamate (R04173, EC 2.6.1.52). Catalysed by phosphoserine aminotransferase: DCE79_15450.
Step 3: O-Phospho-L-serine => L-Serine. O-Phospho-L-serine + H2O <=> L-Serine + Orthophosphate (R00582, EC 3.1.3.3). Catalysed by phosphoserine phosphatase: DCE79_15500.

[Cysteine biosynthesis, serine => cysteine (module M00021, complete in this genome)]
Step 1: L-Serine => O-Acetyl-L-serine. L-Serine + Acetyl-CoA <=> O-Acetyl-L-serine + CoA (R00586, EC 2.3.1.30). Catalysed by serine O-acetyltransferase: DCE79_09810.
Step 2: O-Acetyl-L-serine + Hydrogen sulfide => L-Cysteine. O-Acetyl-L-serine + Hydrogen sulfide <=> L-Cysteine + Acetate (R00897, EC 2.5.1.47). Catalysed by cysteine synthase: cysK (DCE79_00455).

[Reductive pentose phosphate cycle (Calvin cycle) (module M00165, partly present)]
Step 1: CO2 + D-Ribulose 1,5-bisphosphate => 3-Phospho-D-glycerate. Reaction R00024. No gene is listed for this step.
Step 2: 3-Phospho-D-glycerate <=> 3-Phospho-D-glyceroyl phosphate. Reaction R01512 (pgk), as in step 3 of module M00002.
Step 3: 3-Phospho-D-glyceroyl phosphate <=> D-Glyceraldehyde 3-phosphate. Reaction R01061 (gap, DCE79_13250), as in step 2 of module M00002. Alternatively: Reaction R01063 (DCE79_13250), as in step 2 of module M00002.
Step 4: D-Glyceraldehyde 3-phosphate <=> Glycerone phosphate. Reaction R01015 (DCE79_15040), as in step 1 of module M00002.
Step 5: D-Glyceraldehyde 3-phosphate + Glycerone phosphate <=> D-Fructose 1,6-bisphosphate. D-Fructose 1,6-bisphosphate <=> Glycerone phosphate + D-Glyceraldehyde 3-phosphate (R01068, EC 4.1.2.13). Catalysed by fructose-bisphosphate aldolase, class II: DCE79_02275.
Step 6: D-Fructose 1,6-bisphosphate => D-Fructose 6-phosphate. D-Fructose 1,6-bisphosphate + H2O <=> D-Fructose 6-phosphate + Orthophosphate (R00762, EC 3.1.3.11). Catalysed by fructose-1,6-bisphosphatase II: glpX (DCE79_02290).
Step 7: D-Fructose 6-phosphate + D-Glyceraldehyde 3-phosphate <=> D-Erythrose 4-phosphate + D-Xylulose 5-phosphate. Reaction R01067 (tkt), as in step 1 of module M00007.
Step 8: D-Erythrose 4-phosphate + Glycerone phosphate => Sedoheptulose 1,7-bisphosphate. Sedoheptulose 1,7-bisphosphate <=> Glycerone phosphate + D-Erythrose 4-phosphate (R01829, EC 4.1.2.13). Catalysed by fructose-bisphosphate aldolase, class II: DCE79_02275.
Step 9: From the product of step 7: D-Erythrose 4-phosphate + D-Fructose 6-phosphate <=> Sedoheptulose 7-phosphate + D-Glyceraldehyde 3-phosphate. Reaction R08575 (fsa), as in step 2 of module M00007.
Step 10: From the product of step 8: Sedoheptulose 1,7-bisphosphate => Sedoheptulose 7-phosphate. Reaction R01845. No gene is listed for this step.
Step 11: Sedoheptulose 7-phosphate + D-Glyceraldehyde 3-phosphate <=> D-Ribose 5-phosphate + D-Xylulose 5-phosphate. Reaction R01641 (tkt), as in step 3 of module M00007.
Step 12: D-Ribose 5-phosphate <=> D-Ribulose 5-phosphate. Reaction R01056 (rpiB), as in step 5 of module M00007.
Step 13: From the product of step 11: D-Xylulose 5-phosphate <=> D-Ribulose 5-phosphate. Reaction R01529 (DCE79_04160), as in step 4 of module M00007.
Step 14: D-Ribulose 5-phosphate => D-Ribulose 1,5-bisphosphate. Reaction R01523. No gene is listed for this step.

[Glycolysis (Embden-Meyerhof pathway), glucose => pyruvate (module M00001, partly present)]
Step 1: alpha-D-Glucose => alpha-D-Glucose 6-phosphate. Reaction R01786 or R02189 or R09085. No gene is listed for this step.
Step 2: alpha-D-Glucose 6-phosphate <=> D-Fructose 6-phosphate (R13199, EC 5.3.1.9). Catalysed by glucose-6-phosphate isomerase: DCE79_04890.
Step 3: D-Fructose 6-phosphate => D-Fructose 1,6-bisphosphate. ATP + D-Fructose 6-phosphate <=> ADP + D-Fructose 1,6-bisphosphate (R00756, EC 2.7.1.11). Catalysed by 6-phosphofructokinase 1: pfkA (DCE79_13335).
Step 4: D-Fructose 1,6-bisphosphate <=> Glycerone phosphate + D-Glyceraldehyde 3-phosphate. Reaction R01068 (DCE79_02275), as in step 5 of module M00165.
Step 5: Glycerone phosphate <=> D-Glyceraldehyde 3-phosphate. Reaction R01015 (DCE79_15040), as in step 1 of module M00002.
Step 6: D-Glyceraldehyde 3-phosphate <=> 3-Phospho-D-glyceroyl phosphate. Reaction R01061 (gap, DCE79_13250), as in step 2 of module M00002. Alternatively: Reaction R01063 (DCE79_13250), as in step 2 of module M00002.
Step 7: 3-Phospho-D-glyceroyl phosphate <=> 3-Phospho-D-glycerate. Reaction R01512 (pgk), as in step 3 of module M00002.
Step 8: 3-Phospho-D-glycerate <=> 2-Phospho-D-glycerate. Reaction R01518 (DCE79_06970, DCE79_15035), as in step 4 of module M00002.
Step 9: 2-Phospho-D-glycerate <=> Phosphoenolpyruvate. Reaction R00658 (eno), as in step 5 of module M00002.
Step 10: Phosphoenolpyruvate => Pyruvate. Reaction R00200 (pyk), as in step 6 of module M00002.

[Reductive citrate cycle (Arnon-Buchanan cycle) (module M00173, partly present)]
Step 1: Acetyl-CoA <=> Pyruvate. 2 Reduced ferredoxin + Acetyl-CoA + CO2 + 2 H+ <=> 2 Oxidized ferredoxin + Pyruvate + CoA (R01196, EC 1.2.7.11). Catalysed by 2-oxoglutarate/2-oxoacid ferredoxin oxidoreductase subunit alpha: DCE79_04910; 2-oxoglutarate/2-oxoacid ferredoxin oxidoreductase subunit beta: DCE79_04915.
Step 2: Pyruvate => Phosphoenolpyruvate. Reaction R00199 or R00206. No gene is listed for this step.
Step 3: Phosphoenolpyruvate => Oxaloacetate. Reaction R00345. No gene is listed for this step.
- Alternative to steps 2-3: Pyruvate => Oxaloacetate. ATP + Pyruvate + HCO3- <=> ADP + Orthophosphate + Oxaloacetate (R00344, EC 6.4.1.1). Catalysed by pyruvate carboxylase: pyc (DCE79_03720).
Step 4: Oxaloacetate <=> (S)-Malate. Reaction R00342 (mdh), as in step 10 of module M00009.
Step 5: (S)-Malate <=> Fumarate. Reaction R01082 (DCE79_15895, fumC), as in step 9 of module M00009.
Step 6: Fumarate <=> Succinate. Reaction R02164 (DCE79_12980, DCE79_12975, DCE79_12985), as in step 8 of module M00009.
Step 7: Succinate <=> Succinyl-CoA. Reaction R00405 (DCE79_04310, DCE79_04305), as in step 7 of module M00009.
Step 8: Succinyl-CoA <=> 2-Oxoglutarate. Reaction R01197 (DCE79_04910, DCE79_04915), as in the alternative to steps 4-5 of module M00009.
Step 9: 2-Oxoglutarate <=> Isocitrate. Reaction R00267 (DCE79_13310), as in step 3 of module M00009.
Step 10: Isocitrate => cis-Aconitate. Reaction R01900 (acnA), as in step 2 of module M00009.
Step 11: cis-Aconitate => Citrate. Reaction R01325 (acnA), as in step 2 of module M00009.
Step 12: Citrate => (3S)-Citryl-CoA. Reaction R01322. No gene is listed for this step.
Step 13: (3S)-Citryl-CoA => Oxaloacetate + Acetyl-CoA. Reaction R00354. No gene is listed for this step.

[Semi-phosphorylative Entner-Doudoroff pathway, gluconate => glycerate-3P (module M00308, partly present)]
Step 1: D-Gluconic acid => 2-Dehydro-3-deoxy-D-gluconate. Reaction R01538. No gene is listed for this step.
Step 2: 2-Dehydro-3-deoxy-D-gluconate => 2-Dehydro-3-deoxy-6-phospho-D-gluconate. ATP + 2-Dehydro-3-deoxy-D-gluconate <=> ADP + 2-Dehydro-3-deoxy-6-phospho-D-gluconate (R01541, EC 2.7.1.45). Catalysed by 2-dehydro-3-deoxygluconokinase: DCE79_07605, DCE79_10255.
Step 3: 2-Dehydro-3-deoxy-6-phospho-D-gluconate <=> D-Glyceraldehyde 3-phosphate + Pyruvate (R05605, EC 4.1.2.14). Catalysed by 2-dehydro-3-deoxyphosphogluconate aldolase / (4S)-4-hydroxy-2-oxoglutarate aldolase: DCE79_07610, DCE79_10250.
Step 4: D-Glyceraldehyde 3-phosphate <=> 3-Phospho-D-glyceroyl phosphate. Reaction R01061 (gap, DCE79_13250), as in step 2 of module M00002. Alternatively: Reaction R01063 (DCE79_13250), as in step 2 of module M00002.
Step 5: 3-Phospho-D-glyceroyl phosphate <=> 3-Phospho-D-glycerate. Reaction R01512 (pgk), as in step 3 of module M00002.

[Propanoyl-CoA metabolism, propanoyl-CoA => succinyl-CoA (module M00741, partly present)]
Step 1: Propanoyl-CoA => (S)-Methylmalonyl-CoA. ATP + Propanoyl-CoA + HCO3- <=> ADP + Orthophosphate + (S)-Methylmalonyl-CoA (R01859, EC 6.4.1.3). Catalysed by propionyl-CoA carboxylase beta subunit: DCE79_10925.
Step 2: (S)-Methylmalonyl-CoA => (R)-Methylmalonyl-CoA. (R)-Methylmalonyl-CoA <=> (S)-Methylmalonyl-CoA (R02765, EC 5.1.99.1). Catalysed by methylmalonyl-CoA/ethylmalonyl-CoA epimerase: mce (DCE79_10930).
Step 3: (R)-Methylmalonyl-CoA <=> Succinyl-CoA (R00833, EC 5.4.99.2). Catalysed by methylmalonyl-CoA mutase: DCE79_10950, DCE79_10955.

[Further reactions]
- Acetyl-CoA => Malonyl-CoA. ATP + Acetyl-CoA + HCO3- <=> ADP + Orthophosphate + Malonyl-CoA (R00742, EC 6.4.1.2). Catalysed by acetyl-CoA carboxylase, biotin carboxylase subunit: accC (DCE79_11275); acetyl-CoA carboxylase carboxyl transferase subunit alpha: DCE79_13340; acetyl-CoA carboxylase carboxyl transferase subunit beta: DCE79_13345; acetyl-CoA carboxylase biotin carboxyl carrier protein: DCE79_03845, accB (DCE79_11280).
- Crotonoyl-CoA <=> (S)-3-Hydroxybutanoyl-CoA. (S)-3-Hydroxybutanoyl-CoA <=> Crotonoyl-CoA + H2O (R03026, EC 4.2.1.150). Catalysed by short-chain-enoyl-CoA hydratase: DCE79_15275.
- (S)-3-Hydroxybutanoyl-CoA <=> Acetoacetyl-CoA. (S)-3-Hydroxybutanoyl-CoA + NAD+ <=> Acetoacetyl-CoA + NADH + H+ (R01975, EC 1.1.1.35). Catalysed by 3-hydroxyacyl-CoA dehydrogenase: DCE79_14340.
- Acetoacetyl-CoA <=> Acetyl-CoA. 2 Acetyl-CoA <=> CoA + Acetoacetyl-CoA (R00238, EC 2.3.1.9). Catalysed by acetyl-CoA C-acetyltransferase: DCE79_02225, DCE79_04985, DCE79_05370.
- (2S)-Ethylmalonyl-CoA <=> (2R)-Ethylmalonyl-CoA (R09979, EC 5.1.99.1). Catalysed by methylmalonyl-CoA/ethylmalonyl-CoA epimerase: mce.
- Hydrogen peroxide => Oxygen. 2 Hydrogen peroxide <=> Oxygen + 2 H2O (R00009, EC 1.11.1.6). Catalysed by catalase: DCE79_01105, DCE79_07325, DCE79_16065.
- Glycine => L-Serine. 5,10-Methylenetetrahydrofolate + Glycine + H2O <=> Tetrahydrofolate + L-Serine (R00945, EC 2.1.2.1). Catalysed by glycine hydroxymethyltransferase: DCE79_02355.
- (S)-Malate <=> Pyruvate. (S)-Malate + NAD+ <=> Pyruvate + CO2 + NADH + H+ (R00214, EC 1.1.1.38). Catalysed by malate dehydrogenase (oxaloacetate-decarboxylating): DCE79_06375.
- Acetyl phosphate <=> Acetyl-CoA. Acetyl-CoA + Orthophosphate <=> CoA + Acetyl phosphate (R00230, EC 2.3.1.8). Catalysed by putative phosphotransacetylase: DCE79_07505, DCE79_07510.
- Acetate => Acetyl-CoA. ATP + Acetate + CoA <=> AMP + Diphosphate + Acetyl-CoA (R00235, EC 6.2.1.1). Catalysed by acetyl-CoA synthetase: DCE79_13425.
- Formate + Tetrahydrofolate => 10-Formyltetrahydrofolate. Tetrahydrofolate + Formate + ATP <=> ADP + Orthophosphate + 10-Formyltetrahydrofolate (R00943, EC 6.3.4.3). Catalysed by formate--tetrahydrofolate ligase: DCE79_06515.
- 10-Formyltetrahydrofolate => 5,10-Methenyltetrahydrofolate. 5,10-Methenyltetrahydrofolate + H2O <=> 10-Formyltetrahydrofolate + H+ (R01655, EC 3.5.4.9). Catalysed by methylenetetrahydrofolate dehydrogenase (NADP+) / methenyltetrahydrofolate cyclohydrolase: DCE79_11180.
- 5,10-Methenyltetrahydrofolate => 5,10-Methylenetetrahydrofolate. 5,10-Methylenetetrahydrofolate + NADP+ <=> 5,10-Methenyltetrahydrofolate + NADPH (R01220, EC 1.5.1.5). Catalysed by methylenetetrahydrofolate dehydrogenase (NADP+) / methenyltetrahydrofolate cyclohydrolase: DCE79_11180.
- Propanoyl-CoA => Propenoyl-CoA. Electron-transferring flavoprotein + Propanoyl-CoA <=> Reduced electron-transferring flavoprotein + Propenoyl-CoA (R04432, EC 1.3.8.1). Catalysed by butyryl-CoA dehydrogenase: DCE79_02240.
- 3-Oxopropanoate => Acetyl-CoA. 3-Oxopropanoate + CoA + NAD+ <=> Acetyl-CoA + CO2 + NADH + H+ (R00705, EC 1.2.1.18, 1.2.1.27). Catalysed by malonate-semialdehyde dehydrogenase (acetylating) / methylmalonate-semialdehyde dehydrogenase: mmsA (DCE79_15105).
- 3-Oxopropanoate => Acetyl-CoA. 3-Oxopropanoate + CoA + NADP+ <=> Acetyl-CoA + CO2 + NADPH + H+ (R00706, EC 1.2.1.18). Catalysed by malonate-semialdehyde dehydrogenase (acetylating) / methylmalonate-semialdehyde dehydrogenase: mmsA.
- Oxaloacetate => Phosphoenolpyruvate. ATP + Oxaloacetate <=> ADP + Phosphoenolpyruvate + CO2 (R00341, EC 4.1.1.49). Catalysed by phosphoenolpyruvate carboxykinase (ATP): pckA (DCE79_13775).
- D-Ribose 5-phosphate <=> 5-Phospho-alpha-D-ribose 1-diphosphate. ATP + D-Ribose 5-phosphate <=> AMP + 5-Phospho-alpha-D-ribose 1-diphosphate (R01049, EC 2.7.6.1). Catalysed by ribose-phosphate pyrophosphokinase: DCE79_00330.
- (Z)-But-2-ene-1,2,3-tricarboxylate <=> (2S,3R)-3-Hydroxybutane-1,2,3-tricarboxylate. (2S,3R)-3-Hydroxybutane-1,2,3-tricarboxylate <=> (Z)-But-2-ene-1,2,3-tricarboxylate + H2O (R04425, EC 4.2.1.99). Catalysed by aconitate hydratase A / 2-methylisocitrate dehydratase: acnA.
- Pyruvate => Acetyl-CoA. Pyruvate + CoA + NAD+ <=> Acetyl-CoA + CO2 + NADH + H+ (R00209, EC 1.2.1.104). Catalysed by pyruvate dehydrogenase E1 component subunit alpha: pdhA (DCE79_03615); pyruvate dehydrogenase E1 component subunit beta: DCE79_03620; dihydrolipoyl dehydrogenase: lpdA; pyruvate dehydrogenase E2 component (dihydrolipoyllysine-residue acetyltransferase): DCE79_03625.
- Butanoyl-CoA => Crotonoyl-CoA. Butanoyl-CoA + FAD <=> FADH2 + Crotonoyl-CoA (R01175, EC 1.3.8.1). Catalysed by butyryl-CoA dehydrogenase: DCE79_02240.
- (S)-3-Hydroxybutanoyl-CoA <=> Acetoacetyl-CoA. (S)-3-Hydroxybutanoyl-CoA + NADP+ <=> Acetoacetyl-CoA + NADPH + H+ (R01976, EC 1.1.1.157). Catalysed by 3-hydroxybutyryl-CoA dehydrogenase: DCE79_02230.
- 2-Oxoglutarate => Succinyl-CoA. 2-Oxoglutarate + CoA + NAD+ <=> Succinyl-CoA + CO2 + NADH + H+ (R08549, EC 1.2.1.105). Catalysed by 2-oxoglutarate dehydrogenase E1 component: DCE79_08755; dihydrolipoyl dehydrogenase: lpdA; 2-oxoglutarate dehydrogenase E2 component (dihydrolipoamide succinyltransferase): DCE79_08760.
- alpha-D-Glucose 6-phosphate <=> beta-D-Fructose 6-phosphate (R02740, EC 5.3.1.9). Catalysed by glucose-6-phosphate isomerase: DCE79_04890.
- L-Serine => Ammonia + Pyruvate. L-Serine <=> Pyruvate + Ammonia (R00220, EC 4.3.1.17, 4.3.1.19). Catalysed by L-serine dehydratase: sdaAB (DCE79_04190), sdaAA (DCE79_04195); threonine dehydratase: DCE79_02045, DCE79_17545.
- Formaldehyde => Formate. S-(Hydroxymethyl)glutathione + NAD+ <=> S-Formylglutathione + NADH + H+ (R06983, EC 1.1.1.284). Catalysed by S-(hydroxymethyl)glutathione dehydrogenase / alcohol dehydrogenase: DCE79_11540.
- Formamide => Formate + Ammonia. Formamide + H2O <=> Formate + Ammonia (R00524, EC 3.5.1.49). Catalysed by formamidase: DCE79_00765.
- Links beta-D-Glucose and D-Glucono-1,5-lactone. beta-D-Glucose + NAD+ <=> D-Glucono-1,5-lactone + NADH + H+ (R01520, EC 1.1.1.47). Catalysed by glucose 1-dehydrogenase: DCE79_10235.
- Links beta-D-Glucose and D-Glucono-1,5-lactone. beta-D-Glucose + NADP+ <=> D-Glucono-1,5-lactone + NADPH + H+ (R01521, EC 1.1.1.47). Catalysed by glucose 1-dehydrogenase: DCE79_10235.

[Modules complete in this genome]
- Serine biosynthesis, glycerate-3P => serine (M00020)
- Cysteine biosynthesis, serine => cysteine (M00021)
- Citrate cycle, first carbon oxidation, oxaloacetate => 2-oxoglutarate (M00010)
- Citrate cycle, second carbon oxidation, 2-oxoglutarate => oxaloacetate (M00011)
- Glyoxylate cycle (M00012)
- Glycolysis, core module involving three-carbon compounds (M00002)
- PRPP biosynthesis, ribose-5P => PRPP (M00005)
- Pentose phosphate pathway, non-oxidative phase, fructose-6P => ribose-5P (M00007)
- Citrate cycle (TCA cycle, Krebs cycle) (M00009)
- Glycine cleavage system (M00621)
- Pyruvate oxidation, pyruvate => acetyl-CoA (M00307)
